16bestgem Ectocarpus sp7: PWY-8187
Organism: Ectocarpus
4 reactions and 11 genes.

reaction | equation | compartment | EC | gene rule | PMID
ORNCARBAMTRANSFER-RXN: Carbamoyl-phosphate:L-ornithine carbamoyltransferase | L-ornithine + carbamoyl phosphate <-> H+ + L-citrulline + phosphate | cytosol | - | (Ec_00_004630_1) or (Ec_07_005450_1) | -
ORNITHINE-GLU-AMINOTRANSFERASE-RXN: Ornithine--oxo-glutarate aminotransferase | L-ornithine + 2-oxoglutarate <-> L-glutamate + L-glutamate-5-semialdehyde | cytosol | - | (Ec_21_003730_1) or (Ec_14_006580_1) | -
SPONTPRO-RXN: L-glutamate 5-semialdehyde dehydratase (spontaneous) | H+ + H2O + (S)-1-pyrroline-5-carboxylate <-> L-glutamate-5-semialdehyde | cytosol | - | - | -
PYRROLINECARBREDUCT-RXN: L-Proline:NAD+ 5-oxidoreductase | (S)-1-pyrroline-5-carboxylate + NAD(P)H + 2 H+ -> L-proline + NAD(P)+ | cytosol | - | (Ec_10_004300_2 and Ec_10_004300_1) or (Ec_05_006415_1) or (Ec_05_006415_1 and Ec_07_007360_1 and Ec_07_007340_1) or (Ec_07_007340_1) or (Ec_07_007360_1) or (Ec_07_007360_1 and Ec_07_007340_1) or (Ec_10_004290_1) or (Ec_07_007350_1) | -

Genes: Ec_00_004630_1, Ec_07_005450_1, Ec_21_003730_1, Ec_14_006580_1, Ec_10_004300_2, Ec_10_004300_1, Ec_05_006415_1, Ec_07_007360_1, Ec_07_007340_1, Ec_10_004290_1, Ec_07_007350_1